A KEGG organism pathway
Organism: Sphingomonas sp. FARSPH (Prokaryotes > Bacteria > Alphaproteobacteria > Sphingomonas)
Projected from a reference pathway through KEGG orthologs, so not all of it need apply to this organism.

[Genes]
- DM480_07180: flagellar hook-basal body complex protein FliE [K02408]
- fliE (DM480_16310): flagellar hook-basal body complex protein FliE [K02408]
- fliF (DM480_07175): flagellar M-ring protein FliF [K02409]
- fliG (DM480_07170): flagellar motor switch protein FliG [K02410]
- DM480_07165: flagellar biosynthesis protein FliH [K02411]
- fliI (DM480_07160): flagellum-specific ATP synthase FliI [K02412; EC 7.4.2.8]
- DM480_07155: hypothetical protein [K02413]
- DM480_07145: flagellar basal body protein FliL [K02415]
- DM480_07140: flagellar motor switch protein FliM [K02416]
- fliN (DM480_07135): flagellar motor switch protein FliN [K02417]
- DM480_07130: flagellar biogenesis protein [K02418]
- fliP (DM480_07125): flagellar biosynthetic protein FliP [K02419]
- fliQ (DM480_07120): flagellar biosynthetic protein FliQ [K02420]
- DM480_16585: flagellar biosynthetic protein FliQ [K02420]
- fliR (DM480_07115): flagellar biosynthetic protein FliR [K02421]
- flhA (DM480_07210): flagellar biosynthesis protein FlhA [K02400]
- DM480_07110: flagellar biosynthesis protein FlhB [K02401]
- DM480_07230: hypothetical protein [K02386]
- flgB (DM480_07245): flagellar basal body rod protein FlgB [K02387]
- flgC (DM480_07250): flagellar basal body rod protein FlgC [K02388]
- DM480_07255: flagellar hook assembly protein FlgD [K02389]
- DM480_07260: flagellar hook protein FlgE [K02390]
- DM480_07265: flagellar biosynthesis protein FlgF [K02391]
- flgG (DM480_07270): flagellar basal-body rod protein FlgG [K02392]
- DM480_07275: flagellar biosynthesis protein FlgH [K02393]
- DM480_07280: flagellar biosynthesis protein FlgI [K02394]
- DM480_07285: rod-binding protein [K02395]
- flgK (DM480_07290): flagellar hook-associated protein FlgK [K02396]
- DM480_07295: flagellar hook-associated protein 3 [K02397]
- DM480_07190: flagellin [K02406]
- DM480_07105: hypothetical protein [K02407]
- fliS (DM480_07100): flagellar export chaperone FliS [K02422]
- DM480_07240: biopolymer transporter ExbB [K02556]
- motA (DM480_07300): flagellar motor stator protein MotA [K02556]
- DM480_07305: flagellar motor protein [K02557]
- flgM (DM480_07225): flagellar biosynthesis anti-sigma factor FlgM [K02398]
- DM480_00580: RNA polymerase sigma factor RpoD [K03086]
- rpoN (DM480_07540): RNA polymerase sigma-54 factor [K03092]
- DM480_07185: sigma-54-dependent Fis family transcriptional regulator [K10943]
- DM480_07205: FliA/WhiG family RNA polymerase sigma factor [K02405]

Name of this pathway: Flagellar assembly - Sphingomonas sp. FARSPH
KEGG pathway sphf02040
Class: Cellular Processes > Cell motility

[Related pathways]
- Bacterial chemotaxis; Bacterial secretion system
